Path2Models BMID000000142138: beta-Alanine metabolism
Organism: Francisella tularensis subsp. holarctica F92
3 reactions and 3 genes.
The model assigns no subsystems; reactions are grouped by the KEGG pathway of their KEGG reaction, so a group may be only a fragment of its pathway. Arrows are two-way because the pipeline did not curate directions.

1. S-adenosylmethioninamine:spermidine 3-aminopropyltransferase, EC 2.5.1.16, 2.5.1.22
   H(+) + 5'-S-methyl-5'-thioadenosine + spermine(4+) ⇌ spermidine(3+) + S-adenosylmethioninaminium  (intracellular)
   Genes: F92_02710
   KEGG R02869

2. (R)-Pantoate:beta-alanine ligase (AMP-forming), EC 6.3.2.1
   H(+) + diphosphate(3-) + AMP + (R)-pantothenate ⇌ beta-alanine zwitterion + ATP + (R)-pantoate  (intracellular)
   Genes: F92_03675
   KEGG R02473

3. L-aspartate 1-carboxy-lyase (beta-alanine-forming), EC 4.1.1.11, 4.1.1.15
   H(+) + L-aspartate(1-) ⇌ CO(2) + beta-alanine zwitterion  (intracellular)
   Genes: F92_03670
   KEGG R00489